Methane metabolism in Helicobacter pylori Hp A 20
Subsystem of AGORA2 Helicobacter pylori Hp A 20, a genome-scale metabolic model of Helicobacter pylori Hp A 20, version 2.01. It holds 3 reactions and 2 genes.
Reactions are grouped by the subsystem they have in other AGORA2 strains.

1. alpha,beta-Dihydroxyethyl-TPP:formaldehyde glycolaldehydetransferase (FALDGAT)
   alpha,beta-Dihydroxyethyl-ThDP + formaldehyde <=> glycerone + H+ + Thiamine diphosphate  (cytoplasm)
   Genes: WP_001878244.1

2. D-Xylulose-5-phosphate:formaldehyde glycolaldehydetransferase (X5PGAT)
   formaldehyde + D-xylulose 5-phosphate(2-) <=> glycerone + Glyceraldehyde 3-phosphate  (cytoplasm)
   Genes: WP_001878244.1

3. 5,10-Methylenetetrahydromethanopterin: NADP+ Oxidoreductase (MTHMOR)
   5,10-Methylenetetrahydromethanopterin + NADP+ <=> 5,10-Methenyl-5,6,7,8-tetrahydromethanopterin + NADPH  (cytoplasm)
   Genes: WP_001169415.1

Genes: WP_001878244.1, WP_001169415.1